One subsystem of GCA_001077535.2 (dienerlab/2026_strain_course), a genome-scale metabolic model of an organism or community that the file does not name: 6 reactions and 11 genes.

1. L-cystathionine cysteine-lyase (deaminating; 2-oxobutanoate-forming), EC 4.4.1.1, 4.4.1.28
   H2O + Cystathionine => NH3 + 2-Oxobutyrate + L-Cysteine  (cytosol)
   Genes: CP011968_1_1534 or CP011968_1_1809 or CP011968_1_1866 or CP011968_1_2657 or CP011968_1_2695 or CP011968_1_2929 or CP011968_1_3160 or CP011968_1_3361 or CP011968_1_3504 or CP011968_1_497

2. L-Cysteine hydrogen-sulfide-lyase (deaminating; pyruvate-forming), EC 4.4.1.13
   H2O + L-Cysteine => H+ + Pyruvate + NH3 + H2S  (cytosol)
   Genes: CP011968_1_1534 or CP011968_1_1809 or CP011968_1_1866 or CP011968_1_2442 or CP011968_1_2657 or CP011968_1_2695 or CP011968_1_2929 or CP011968_1_3160 or CP011968_1_3361 or CP011968_1_3504 or CP011968_1_497

3. L-Cystine L-Cysteine-lyase (deaminating), EC 4.4.1.13
   H2O + L-Cystine <=> Pyruvate + NH3 + Thiocysteine  (cytosol)
   Genes: CP011968_1_1534 or CP011968_1_1809 or CP011968_1_1866 or CP011968_1_2442 or CP011968_1_2657 or CP011968_1_2695 or CP011968_1_2929 or CP011968_1_3160 or CP011968_1_3361 or CP011968_1_3504 or CP011968_1_497

4. Selenomethionine methanethiol-lyase (deaminating), EC 4.4.1.11
   H2O + Selenomethionine <=> NH3 + 2-Oxobutyrate + Methaneselenol  (cytosol)
   Genes: CP011968_1_1534 or CP011968_1_1809 or CP011968_1_1866 or CP011968_1_2657 or CP011968_1_2695 or CP011968_1_2929 or CP011968_1_3160 or CP011968_1_3361 or CP011968_1_3504 or CP011968_1_497

5. Selenocystathionine Lysteine-lyase (deaminating), EC 4.4.1.1, 4.4.1.28
   H2O + Selenocystathionine <=> NH3 + 2-Oxobutyrate + Selenocysteine  (cytosol)
   Genes: CP011968_1_1534 or CP011968_1_1809 or CP011968_1_1866 or CP011968_1_2657 or CP011968_1_2695 or CP011968_1_2929 or CP011968_1_3160 or CP011968_1_3361 or CP011968_1_3504 or CP011968_1_497

6. 2-Aminobut-2-enoate aminohydrolase (spontaneous), EC 4.4.1.11
   H2O + 2-Aminobut-2-enoate => NH3 + 2-Oxobutyrate  (cytosol)
   Genes: CP011968_1_1534 or CP011968_1_1809 or CP011968_1_1866 or CP011968_1_2657 or CP011968_1_2695 or CP011968_1_2929 or CP011968_1_3160 or CP011968_1_3361 or CP011968_1_3504 or CP011968_1_497

Genes: CP011968_1_1534, CP011968_1_1809, CP011968_1_1866, CP011968_1_2442, CP011968_1_2657, CP011968_1_2695, CP011968_1_2929, CP011968_1_3160, CP011968_1_3361, CP011968_1_3504, CP011968_1_497

Subsystem: L-cysteine biosynthesis III (from L-homocysteine)